Cardiolipin Biosynthesis CL(i-15:0/i-22:0/i-22:0/25:0) (SMP0491896, PW516138)

Organism: Homo sapiens
Category: Metabolite Pathway / Metabolic

Summary
Cardiolipin (CL) is an important component of the inner mitochondrial membrane where it constitutes about 20% of the total lipid composition. It is essential for the optimal function of numerous enzymes that are involved in mitochondrial energy metabolism (Wikipedia). Cardiolipin biosynthesis occurs mainly in the mitochondria, but there also exists an alternative synthesis route for CDP-diacylglycerol that takes place in the endoplasmic reticulum. This second route may supplement this pathway. All membrane-localized enzymes are coloured dark green in the image. First, dihydroxyacetone phosphate (or glycerone phosphate) from glycolysis is used by the cytosolic enzyme glycerol-3-phosphate dehydrogenase [NAD(+)] to synthesize sn-glycerol 3-phosphate. Second, the mitochondrial outer membrane enzyme glycerol-3-phosphate acyltransferase esterifies an acyl-group to the sn-1 position of sn-glycerol 3-phosphate to form 1-acyl-sn-glycerol 3-phosphate (lysophosphatidic acid or LPA). Third, the enzyme 1-acyl-sn-glycerol-3-phosphate acyltransferase converts LPA into phosphatidic acid (PA or 1,2-diacyl-sn-glycerol 3-phosphate) by esterifying an acyl-group to the sn-2 position of the glycerol backbone. PA is then transferred to the inner mitochondrial membrane to continue cardiolipin synthesis. Fourth, magnesium-dependent phosphatidate cytidylyltransferase catalyzes the conversion of PA into CDP-diacylglycerol. Fifth, CDP-diacylglycerol--glycerol-3-phosphate 3-phosphatidyltransferase synthesizes phosphatidylglycerophosphate (PGP). Sixth, phosphatidylglycerophosphatase and protein-tyrosine phosphatase dephosphorylates PGP to form phosphatidylglycerol (PG). Last, cardiolipin synthase catalyzes the synthesis of cardiolipin by transferring a phosphatidyl group from a second CDP-diacylglycerol to PG. It requires a divalent metal cation cofactor.

Reactions among these elements
1. Dihydroxyacetone phosphate + NADH => Glycerol 3-phosphate + NAD; catalyst: Glycerol-3-phosphate dehydrogenase [NAD(+)], cytoplasmic (GPD1)
2. Isopentadecanoyl-CoA + Glycerol 3-phosphate => Coenzyme A + LysoPA(i-15:0/0:0); catalyst: Glycerol-3-phosphate acyltransferase

Proteins
Glycerol-3-phosphate dehydrogenase [NAD(+)], cytoplasmic (GPD1, P21695); 1-Acyl-sn-glycerol-3-phosphate acyltransferase epsilon (AGPAT5, Q9NUQ2); Phosphatidate cytidylyltransferase 2 (CDS2, O95674); CDP-diacylglycerol--glycerol-3-phosphate 3-phosphatidyltransferase, mitochondrial (PGS1, Q32NB8); Phosphatidylglycerophosphatase and protein-tyrosine phosphatase 1 (PTPMT1, Q8WUK0); Cardiolipin synthase (CRLS1, Q9UJA2); Glycerol-3-phosphate acyltransferase

Genes in the diagram
GPAM

Metabolites
CDP-DG(i-15:0/i-22:0); Coenzyme A; Cytidine monophosphate; Cytidine triphosphate; Dihydroxyacetone phosphate; Glycerol 3-phosphate; Hydrogen Ion; Isodocosanoyl-CoA; Isopentadecanoyl-CoA; LysoPA(i-15:0/0:0); NAD; NADH; PG(16:0/16:0); Phosphate; Pyrophosphate; Water

References
PMID 16678169, PMID 21173190, PMID 22409430, PMID 18238778, PMID 24549054, PMID 7772607, PMID 14702039, PMID 17974005